BPE_RA10 (Devlin-Moyer/macaw): glycolysis I (from glucose 6-phosphate)
Organism: an organism or community that the file does not name
9 reactions and 9 genes.

1. triosephosphate isomerase;triose-phosphate isomerase;D-glyceraldehyde-3-phosphate aldose-ketose-isomerase;triose phosphate isomerase, EC 5.3.1.1
   D-glyceraldehyde 3-phosphate <=> glycerone phosphate  (system)
   Genes: BP0801

2. phosphoglucose isomerase;glucose-6-phosphate isomerase;Glucose-6-phosphate isomerase;glucose 6-phosphate isomerase;phosphohexose isomerase, EC 5.3.1.9
   D-glucose-6-phosphate <=> beta-D-fructofuranose 6-phosphate  (system)
   Genes: BP3142

3. enolase;phosphoglycerate enolase;phosphopyruvate hydratase, EC 4.2.1.11
   2-phospho-D-glycerate <=> phosphoenolpyruvate + H2O  (system)
   Genes: BP2386

4. pyruvate kinase, EC 2.7.1.40
   ADP + phosphoenolpyruvate + H+ => ATP + pyruvate  (system)
   Genes: BP3333

5. pyruvate, water dikinase;phosphoenolpyruvate synthetase, EC 2.7.9.2
   ATP + pyruvate + H2O => AMP + phosphoenolpyruvate + 2 H+ + phosphate  (system)
   Genes: BP1436

6. fructose 1,6-bisphosphatase;fructose-1,6-bisphosphatase;fructose-1,6-biphosphate phosphatase, EC 3.1.3.11
   fructose 1,6-bisphosphate + H2O => beta-D-fructofuranose 6-phosphate + phosphate  (system)
   Genes: BP0868

7. glyceraldehyde-3-phosphate dehydrogenase;glyceraldehyde 3-phosphate dehydrogenase;NAD+-dependent glyceraldehyde-3-phosphate dehydrogenase;NAD-dependent glyceraldehyde-3-phosphate dehydrogenase, EC 1.2.1.12
   D-glyceraldehyde 3-phosphate + NAD+ + phosphate <=> 3-phospho-D-glyceroyl-phosphate + NADH + H+  (system)
   Genes: BP1000

8. phosphoglycerate kinase;3-phosphoglycerate kinase, EC 2.7.2.3
   ATP + 3-phospho-D-glycerate <=> ADP + 3-phospho-D-glyceroyl-phosphate  (system)
   Genes: BP0801 or BP1001

9. 2,3-bisphosphoglycerate-dependent phosphoglycerate mutase, EC 5.4.2.11
   2-phospho-D-glycerate <=> 3-phospho-D-glycerate  (system)
   Genes: BP0607